# Carbon metabolism - Flavobacterium sediminis
KEGG pathway fse01200
Organism: Flavobacterium sediminis (Prokaryotes > Bacteria > Bacteroidota > Flavobacterium)
Derived from the reference map by orthology, which does not show that the pathway is active here.
Only part of this genome's gene assignments is listed here.
Class: Pathway map

[Glycolysis, core module involving three-carbon compounds (module M00002, complete in this genome)]
Step 1: Glycerone phosphate <=> D-Glyceraldehyde 3-phosphate. D-Glyceraldehyde 3-phosphate <=> Glycerone phosphate (R01015, EC 5.3.1.1). Catalysed by triosephosphate isomerase (TIM): DI487_13480.
Step 2: D-Glyceraldehyde 3-phosphate <=> 3-Phospho-D-glyceroyl phosphate. D-Glyceraldehyde 3-phosphate + Orthophosphate + NAD+ <=> 3-Phospho-D-glyceroyl phosphate + NADH + H+ (R01061, EC 1.2.1.12). Catalysed by glyceraldehyde 3-phosphate dehydrogenase (phosphorylating): DI487_02865, gap (DI487_10915), gap (DI487_14390).
Step 3: 3-Phospho-D-glyceroyl phosphate <=> 3-Phospho-D-glycerate. ATP + 3-Phospho-D-glycerate <=> ADP + 3-Phospho-D-glyceroyl phosphate (R01512, EC 2.7.2.3). Catalysed by phosphoglycerate kinase: pgk (DI487_06905).
Step 4: 3-Phospho-D-glycerate <=> 2-Phospho-D-glycerate. 2-Phospho-D-glycerate <=> 3-Phospho-D-glycerate (R01518, EC 5.4.2.11, 5.4.2.12). Catalysed by 2,3-bisphosphoglycerate-dependent phosphoglycerate mutase: DI487_08475; 2,3-bisphosphoglycerate-independent phosphoglycerate mutase: DI487_09455.
Step 5: 2-Phospho-D-glycerate <=> Phosphoenolpyruvate. 2-Phospho-D-glycerate <=> Phosphoenolpyruvate + H2O (R00658, EC 4.2.1.11). Catalysed by enolase 1/2/3: DI487_03820.
Step 6: Phosphoenolpyruvate => Pyruvate. ATP + Pyruvate <=> ADP + Phosphoenolpyruvate (R00200, EC 2.7.1.40). Catalysed by pyruvate kinase: pyk (DI487_06135).

[Citrate cycle, second carbon oxidation, 2-oxoglutarate => oxaloacetate (module M00011, complete in this genome)]
Step 1: 2-Oxoglutarate + Enzyme N6-(lipoyl)lysine => [Dihydrolipoyllysine-residue succinyltransferase] S-succinyldihydrolipoyllysine. 2-Oxoglutarate + Thiamin diphosphate <=> 3-Carboxy-1-hydroxypropyl-ThPP + CO2 (R00621, EC 1.2.4.2). Catalysed by 2-oxoglutarate dehydrogenase E1 component: DI487_07740. Then: 3-Carboxy-1-hydroxypropyl-ThPP + Enzyme N6-(lipoyl)lysine <=> [Dihydrolipoyllysine-residue succinyltransferase] S-succinyldihydrolipoyllysine + Thiamin diphosphate (R03316, EC 1.2.4.2). Catalysed by 2-oxoglutarate dehydrogenase E1 component: DI487_07740. Alternatively: 2-Oxoglutarate + Enzyme N6-(lipoyl)lysine <=> [Dihydrolipoyllysine-residue succinyltransferase] S-succinyldihydrolipoyllysine + CO2 (R01700, EC 1.2.4.2). Catalysed by 2-oxoglutarate dehydrogenase E1 component: DI487_07740.
Step 2: [Dihydrolipoyllysine-residue succinyltransferase] S-succinyldihydrolipoyllysine => Succinyl-CoA + Enzyme N6-(dihydrolipoyl)lysine. Succinyl-CoA + Enzyme N6-(dihydrolipoyl)lysine <=> CoA + [Dihydrolipoyllysine-residue succinyltransferase] S-succinyldihydrolipoyllysine (R02570, EC 2.3.1.61). Catalysed by 2-oxoglutarate dehydrogenase E2 component (dihydrolipoamide succinyltransferase): DI487_07745, DI487_11520.
Step 3: Enzyme N6-(dihydrolipoyl)lysine => Enzyme N6-(lipoyl)lysine. Enzyme N6-(dihydrolipoyl)lysine + NAD+ <=> Enzyme N6-(lipoyl)lysine + NADH + H+ (R07618, EC 1.8.1.4). Catalysed by dihydrolipoyl dehydrogenase: lpdA (DI487_15385).
Step 4: Succinyl-CoA <=> Succinate. ATP + Succinate + CoA <=> ADP + Orthophosphate + Succinyl-CoA (R00405, EC 6.2.1.5). Catalysed by succinyl-CoA synthetase alpha subunit: DI487_15080; succinyl-CoA synthetase beta subunit: DI487_01705. Alternatively: Succinyl-CoA + Acetate <=> Acetyl-CoA + Succinate (R10343, EC 2.8.3.18). Catalysed by succinyl-CoA:acetate CoA-transferase: DI487_14635.
Step 5: Succinate <=> Fumarate. Quinone + Succinate <=> Hydroquinone + Fumarate (R02164, EC 1.3.5.1). Catalysed by succinate dehydrogenase flavoprotein subunit: DI487_06040; succinate dehydrogenase iron-sulfur subunit: DI487_06035.
Step 6: Fumarate <=> (S)-Malate. (S)-Malate <=> Fumarate + H2O (R01082, EC 4.2.1.2). Catalysed by fumarate hydratase, class I: DI487_07350.
Step 7: (S)-Malate <=> Oxaloacetate. (S)-Malate + NAD+ <=> Oxaloacetate + NADH + H+ (R00342, EC 1.1.1.37). Catalysed by malate dehydrogenase: mdh (DI487_01195).

[Pentose phosphate pathway, non-oxidative phase, fructose-6P => ribose-5P (module M00007, complete in this genome)]
Step 1: D-Fructose 6-phosphate + D-Glyceraldehyde 3-phosphate <=> D-Erythrose 4-phosphate + D-Xylulose 5-phosphate (R01067, EC 2.2.1.1). Catalysed by transketolase: DI487_02255, DI487_02260.
Step 2: D-Erythrose 4-phosphate + D-Fructose 6-phosphate <=> Sedoheptulose 7-phosphate + D-Glyceraldehyde 3-phosphate. Sedoheptulose 7-phosphate + D-Glyceraldehyde 3-phosphate <=> D-Erythrose 4-phosphate + D-Fructose 6-phosphate (R08575, EC 2.2.1.2). Catalysed by transaldolase: fsa (DI487_00410).
Step 3: Sedoheptulose 7-phosphate + D-Glyceraldehyde 3-phosphate <=> D-Ribose 5-phosphate + D-Xylulose 5-phosphate (R01641, EC 2.2.1.1). Catalysed by transketolase: DI487_02255, DI487_02260.
Step 4: D-Xylulose 5-phosphate <=> D-Ribulose 5-phosphate. D-Ribulose 5-phosphate <=> D-Xylulose 5-phosphate (R01529, EC 5.1.3.1). Catalysed by ribulose-phosphate 3-epimerase: DI487_09755.
Step 5: D-Ribulose 5-phosphate <=> D-Ribose 5-phosphate. D-Ribose 5-phosphate <=> D-Ribulose 5-phosphate (R01056, EC 5.3.1.6). Catalysed by ribose 5-phosphate isomerase B: rpiB (DI487_07085).

[Glyoxylate cycle (module M00012, complete in this genome)]
Step 1: Acetyl-CoA + Oxaloacetate <=> Citrate. Citrate + CoA <=> Acetyl-CoA + H2O + Oxaloacetate (R00351, EC 2.3.3.1). Catalysed by citrate synthase: gltA (DI487_03815).
Step 2: Citrate => cis-Aconitate. Citrate <=> cis-Aconitate + H2O (R01325, EC 4.2.1.3). Catalysed by aconitate hydratase 2 / 2-methylisocitrate dehydratase: DI487_02880; aconitate hydratase A / 2-methylisocitrate dehydratase: DI487_02875.
Step 3: cis-Aconitate => Isocitrate. Isocitrate <=> cis-Aconitate + H2O (R01900, EC 4.2.1.3). Catalysed by aconitate hydratase 2 / 2-methylisocitrate dehydratase: DI487_02880; aconitate hydratase A / 2-methylisocitrate dehydratase: DI487_02875.
Step 4: Isocitrate => Glyoxylate. Isocitrate <=> Succinate + Glyoxylate (R00479, EC 4.1.3.1). Catalysed by isocitrate/methylisocitrate lyase: DI487_11605.
Step 5: Acetyl-CoA + Glyoxylate <=> (S)-Malate. (S)-Malate + CoA <=> Acetyl-CoA + H2O + Glyoxylate (R00472, EC 2.3.3.9). Catalysed by malate synthase: DI487_11610.
Step 6: (S)-Malate <=> Oxaloacetate. Reaction R00342 (mdh), as in step 7 of module M00011.

[Serine biosynthesis, glycerate-3P => serine (module M00020, complete in this genome)]
Step 1: 3-Phospho-D-glycerate => 3-Phosphonooxypyruvate. 3-Phospho-D-glycerate + NAD+ <=> 3-Phosphonooxypyruvate + NADH + H+ (R01513, EC 1.1.1.95). Catalysed by D-3-phosphoglycerate dehydrogenase / 2-oxoglutarate reductase: DI487_11840.
Step 2: 3-Phosphonooxypyruvate => O-Phospho-L-serine. O-Phospho-L-serine + 2-Oxoglutarate <=> 3-Phosphonooxypyruvate + L-Glutamate (R04173, EC 2.6.1.52). Catalysed by phosphoserine aminotransferase: DI487_11845.
Step 3: O-Phospho-L-serine => L-Serine. O-Phospho-L-serine + H2O <=> L-Serine + Orthophosphate (R00582, EC 3.1.3.3). Catalysed by phosphoserine phosphatase: serB (DI487_14450).

[Citrate cycle, first carbon oxidation, oxaloacetate => 2-oxoglutarate (module M00010, complete in this genome)]
Step 1: Oxaloacetate + Acetyl-CoA <=> Citrate. Reaction R00351 (gltA), as in step 1 of module M00012.
Step 2: Citrate => Isocitrate. Reaction R01325 (DI487_02880, DI487_02875), as in step 2 of module M00012. Then: Reaction R01900 (DI487_02880, DI487_02875), as in step 3 of module M00012. Alternatively: Citrate <=> Isocitrate (R01324, EC 4.2.1.3). Catalysed by aconitate hydratase 2 / 2-methylisocitrate dehydratase: DI487_02880; aconitate hydratase A / 2-methylisocitrate dehydratase: DI487_02875.
Step 3: Isocitrate => 2-Oxoglutarate. Isocitrate + NADP+ <=> Oxalosuccinate + NADPH + H+ (R01899, EC 1.1.1.42). Catalysed by isocitrate dehydrogenase: DI487_13135. Then: Oxalosuccinate <=> 2-Oxoglutarate + CO2 (R00268, EC 1.1.1.42). Catalysed by isocitrate dehydrogenase: DI487_13135. Alternatively: Isocitrate + NADP+ <=> 2-Oxoglutarate + CO2 + NADPH + H+ (R00267, EC 1.1.1.42). Catalysed by isocitrate dehydrogenase: DI487_13135.

[Reductive pentose phosphate cycle (Calvin cycle) (module M00165, partly present)]
Step 1: CO2 + D-Ribulose 1,5-bisphosphate => 3-Phospho-D-glycerate. Reaction R00024.
Step 2: 3-Phospho-D-glycerate <=> 3-Phospho-D-glyceroyl phosphate. Reaction R01512 (pgk), as in step 3 of module M00002.
Step 3: 3-Phospho-D-glyceroyl phosphate <=> D-Glyceraldehyde 3-phosphate. Reaction R01061 (DI487_02865, gap), as in step 2 of module M00002.
Step 4: D-Glyceraldehyde 3-phosphate <=> Glycerone phosphate. Reaction R01015 (DI487_13480), as in step 1 of module M00002.
Step 5: D-Glyceraldehyde 3-phosphate + Glycerone phosphate <=> D-Fructose 1,6-bisphosphate. D-Fructose 1,6-bisphosphate <=> Glycerone phosphate + D-Glyceraldehyde 3-phosphate (R01068, EC 4.1.2.13). Catalysed by fructose-bisphosphate aldolase, class II: DI487_04715.
Step 6: D-Fructose 1,6-bisphosphate => D-Fructose 6-phosphate. D-Fructose 1,6-bisphosphate + H2O <=> D-Fructose 6-phosphate + Orthophosphate (R00762, EC 3.1.3.11). Catalysed by fructose-1,6-bisphosphatase I: DI487_05725.
Step 7: D-Fructose 6-phosphate + D-Glyceraldehyde 3-phosphate <=> D-Erythrose 4-phosphate + D-Xylulose 5-phosphate. Reaction R01067 (DI487_02255, DI487_02260), as in step 1 of module M00007.
Step 8: D-Erythrose 4-phosphate + Glycerone phosphate => Sedoheptulose 1,7-bisphosphate. Sedoheptulose 1,7-bisphosphate <=> Glycerone phosphate + D-Erythrose 4-phosphate (R01829, EC 4.1.2.13). Catalysed by fructose-bisphosphate aldolase, class II: DI487_04715.
Step 9: From the product of step 7: D-Erythrose 4-phosphate + D-Fructose 6-phosphate <=> Sedoheptulose 7-phosphate + D-Glyceraldehyde 3-phosphate. Reaction R08575 (fsa), as in step 2 of module M00007.
Step 10: From the product of step 8: Sedoheptulose 1,7-bisphosphate => Sedoheptulose 7-phosphate. Reaction R01845.
Step 11: Sedoheptulose 7-phosphate + D-Glyceraldehyde 3-phosphate <=> D-Ribose 5-phosphate + D-Xylulose 5-phosphate. Reaction R01641 (DI487_02255, DI487_02260), as in step 3 of module M00007.
Step 12: D-Ribose 5-phosphate <=> D-Ribulose 5-phosphate. Reaction R01056 (rpiB), as in step 5 of module M00007.
Step 13: From the product of step 11: D-Xylulose 5-phosphate <=> D-Ribulose 5-phosphate. Reaction R01529 (DI487_09755), as in step 4 of module M00007.
Step 14: D-Ribulose 5-phosphate => D-Ribulose 1,5-bisphosphate. Reaction R01523.

[Pentose phosphate pathway (Pentose phosphate cycle) (module M00004, partly present)]
Step 1: beta-D-Glucose 6-phosphate => D-Glucono-1,5-lactone 6-phosphate. Reaction R02736 or R10907.
Step 2: D-Glucono-1,5-lactone 6-phosphate => 6-Phospho-D-gluconate. D-Glucono-1,5-lactone 6-phosphate + H2O <=> 6-Phospho-D-gluconate (R02035, EC 3.1.1.31). Catalysed by 6-phosphogluconolactonase: DI487_01120.
Step 3: 6-Phospho-D-gluconate => D-Ribulose 5-phosphate. Reaction R01528 or R10221.
Step 4: D-Ribulose 5-phosphate <=> D-Xylulose 5-phosphate. Reaction R01529 (DI487_09755), as in step 4 of module M00007.
Step 5: From the product of step 3: D-Ribulose 5-phosphate <=> D-Ribose 5-phosphate. Reaction R01056 (rpiB), as in step 5 of module M00007.
Step 6: D-Ribose 5-phosphate + D-Xylulose 5-phosphate <=> Sedoheptulose 7-phosphate + D-Glyceraldehyde 3-phosphate. Reaction R01641 (DI487_02255, DI487_02260), as in step 3 of module M00007.
Step 7: Sedoheptulose 7-phosphate + D-Glyceraldehyde 3-phosphate <=> D-Erythrose 4-phosphate + D-Fructose 6-phosphate. Reaction R08575 (fsa), as in step 2 of module M00007.
Step 8: D-Erythrose 4-phosphate + D-Xylulose 5-phosphate <=> D-Fructose 6-phosphate + D-Glyceraldehyde 3-phosphate. Reaction R01067 (DI487_02255, DI487_02260), as in step 1 of module M00007.
Step 9: D-Fructose 6-phosphate <=> alpha-D-Glucose 6-phosphate. alpha-D-Glucose 6-phosphate <=> D-Fructose 6-phosphate (R13199, EC 5.3.1.9). Catalysed by glucose-6-phosphate isomerase: DI487_06290.
Step 10: alpha-D-Glucose 6-phosphate <=> beta-D-Glucose 6-phosphate (R02739, EC 5.3.1.9). Catalysed by glucose-6-phosphate isomerase: DI487_06290.

[Semi-phosphorylative Entner-Doudoroff pathway, gluconate => glycerate-3P (module M00308, partly present)]
Step 1: D-Gluconic acid => 2-Dehydro-3-deoxy-D-gluconate. Reaction R01538.
Step 2: 2-Dehydro-3-deoxy-D-gluconate => 2-Dehydro-3-deoxy-6-phospho-D-gluconate. ATP + 2-Dehydro-3-deoxy-D-gluconate <=> ADP + 2-Dehydro-3-deoxy-6-phospho-D-gluconate (R01541, EC 2.7.1.45). Catalysed by 2-dehydro-3-deoxygluconokinase: DI487_14820.
Step 3: 2-Dehydro-3-deoxy-6-phospho-D-gluconate <=> D-Glyceraldehyde 3-phosphate + Pyruvate (R05605, EC 4.1.2.14). Catalysed by 2-dehydro-3-deoxyphosphogluconate aldolase / (4S)-4-hydroxy-2-oxoglutarate aldolase: DI487_14825.
Step 4: D-Glyceraldehyde 3-phosphate <=> 3-Phospho-D-glyceroyl phosphate. Reaction R01061 (DI487_02865, gap), as in step 2 of module M00002.
Step 5: 3-Phospho-D-glyceroyl phosphate <=> 3-Phospho-D-glycerate. Reaction R01512 (pgk), as in step 3 of module M00002.

[Propanoyl-CoA metabolism, propanoyl-CoA => succinyl-CoA (module M00741, partly present)]
Step 1: Propanoyl-CoA => (S)-Methylmalonyl-CoA. ATP + Propanoyl-CoA + HCO3- <=> ADP + Orthophosphate + (S)-Methylmalonyl-CoA (R01859, EC 6.4.1.3). Catalysed by propionyl-CoA carboxylase beta subunit: DI487_11655.
Step 2: (S)-Methylmalonyl-CoA => (R)-Methylmalonyl-CoA. (R)-Methylmalonyl-CoA <=> (S)-Methylmalonyl-CoA (R02765, EC 5.1.99.1). Catalysed by methylmalonyl-CoA/ethylmalonyl-CoA epimerase: mce (DI487_04925).
Step 3: (R)-Methylmalonyl-CoA <=> Succinyl-CoA (R00833, EC 5.4.99.2). Catalysed by methylmalonyl-CoA mutase: DI487_11075, DI487_11080.

[C4-dicarboxylic acid cycle, phosphoenolpyruvate carboxykinase type (module M00170, partly present)]
Step 1: Phosphoenolpyruvate => Oxaloacetate. Orthophosphate + Oxaloacetate <=> H2O + Phosphoenolpyruvate + CO2 (R00345, EC 4.1.1.31). Catalysed by phosphoenolpyruvate carboxylase: DI487_06220.
Step 2: Oxaloacetate <=> L-Aspartate. Reaction R00355.
Step 3: L-Aspartate <=> Oxaloacetate. Reaction R00355.
Step 4: Oxaloacetate => Phosphoenolpyruvate. ATP + Oxaloacetate <=> ADP + Phosphoenolpyruvate + CO2 (R00341, EC 4.1.1.49). Catalysed by phosphoenolpyruvate carboxykinase (ATP): pckA (DI487_08140).

[Further reactions]
Acetyl-CoA => Malonyl-CoA. ATP + Acetyl-CoA + HCO3- <=> ADP + Orthophosphate + Malonyl-CoA (R00742, EC 6.4.1.2). Catalysed by acetyl-CoA carboxylase, biotin carboxylase subunit: accC (DI487_04775), accC (DI487_11650); acetyl-CoA carboxylase carboxyl transferase subunit alpha: DI487_02235; acetyl-CoA carboxylase carboxyl transferase subunit beta: accD (DI487_04720).
Crotonoyl-CoA <=> (S)-3-Hydroxybutanoyl-CoA. (S)-3-Hydroxybutanoyl-CoA <=> Crotonoyl-CoA + H2O (R03026, EC 4.2.1.150). Catalysed by short-chain-enoyl-CoA hydratase: DI487_07450.
(S)-3-Hydroxybutanoyl-CoA <=> Acetoacetyl-CoA. (S)-3-Hydroxybutanoyl-CoA + NAD+ <=> Acetoacetyl-CoA + NADH + H+ (R01975, EC 1.1.1.35). Catalysed by 3-hydroxyacyl-CoA dehydrogenase: DI487_00245.
Acetoacetyl-CoA <=> Acetyl-CoA. 2 Acetyl-CoA <=> CoA + Acetoacetyl-CoA (R00238, EC 2.3.1.9). Catalysed by acetyl-CoA C-acetyltransferase: DI487_14305.
Pyruvate => Phosphoenolpyruvate. ATP + Pyruvate + H2O <=> AMP + Phosphoenolpyruvate + Orthophosphate (R00199, EC 2.7.9.2). Catalysed by pyruvate, water dikinase: DI487_15710.
(2S)-Ethylmalonyl-CoA <=> (2R)-Ethylmalonyl-CoA (R09979, EC 5.1.99.1). Catalysed by methylmalonyl-CoA/ethylmalonyl-CoA epimerase: mce.
Glycine => L-Serine. 5,10-Methylenetetrahydrofolate + Glycine + H2O <=> Tetrahydrofolate + L-Serine (R00945, EC 2.1.2.1). Catalysed by glycine hydroxymethyltransferase: glyA (DI487_12555).
Glycine => Ammonia. Glycine + Tetrahydrofolate + NAD+ <=> 5,10-Methylenetetrahydrofolate + Ammonia + CO2 + NADH + H+ (R01221, EC 1.4.1.27). Catalysed by dihydrolipoyl dehydrogenase: lpdA; glycine cleavage system H protein: gcvH (DI487_08980).
Acetate => Acetyl-CoA. ATP + Acetate + CoA <=> AMP + Diphosphate + Acetyl-CoA (R00235, EC 6.2.1.1). Catalysed by acetyl-CoA synthetase: acs (DI487_14770).
10-Formyltetrahydrofolate => 5,10-Methenyltetrahydrofolate. 5,10-Methenyltetrahydrofolate + H2O <=> 10-Formyltetrahydrofolate + H+ (R01655, EC 3.5.4.9). Catalysed by methylenetetrahydrofolate dehydrogenase (NADP+) / methenyltetrahydrofolate cyclohydrolase: DI487_02925.
5,10-Methenyltetrahydrofolate => 5,10-Methylenetetrahydrofolate. 5,10-Methylenetetrahydrofolate + NADP+ <=> 5,10-Methenyltetrahydrofolate + NADPH (R01220, EC 1.5.1.5). Catalysed by methylenetetrahydrofolate dehydrogenase (NADP+) / methenyltetrahydrofolate cyclohydrolase: DI487_02925.
5,10-Methylenetetrahydrofolate => 5-Methyltetrahydrofolate. 5-Methyltetrahydrofolate + NAD+ <=> 5,10-Methylenetetrahydrofolate + NADH + H+ (R07168, EC 1.5.1.54). Catalysed by methylenetetrahydrofolate reductase (NADH): metF (DI487_04575).
(S)-Malate <=> Pyruvate + CO2. (S)-Malate + NADP+ <=> Pyruvate + CO2 + NADPH + H+ (R00216, EC 1.1.1.40). Catalysed by malate dehydrogenase (oxaloacetate-decarboxylating)(NADP+): DI487_08965.
Dihydrolipoylprotein => Lipoylprotein. Dihydrolipoylprotein + NAD+ <=> Lipoylprotein + NADH + H+ (R03815, EC 1.8.1.4). Catalysed by dihydrolipoyl dehydrogenase: lpdA.
L-Serine => O-Acetyl-L-serine. L-Serine + Acetyl-CoA <=> O-Acetyl-L-serine + CoA (R00586, EC 2.3.1.30). Catalysed by serine O-acetyltransferase: DI487_03465, DI487_04615.
D-Ribose 5-phosphate <=> 5-Phospho-alpha-D-ribose 1-diphosphate. ATP + D-Ribose 5-phosphate <=> AMP + 5-Phospho-alpha-D-ribose 1-diphosphate (R01049, EC 2.7.6.1). Catalysed by ribose-phosphate pyrophosphokinase: DI487_05910, DI487_06445.
(Z)-But-2-ene-1,2,3-tricarboxylate <=> (2S,3R)-3-Hydroxybutane-1,2,3-tricarboxylate. (2S,3R)-3-Hydroxybutane-1,2,3-tricarboxylate <=> (Z)-But-2-ene-1,2,3-tricarboxylate + H2O (R04425, EC 4.2.1.99). Catalysed by aconitate hydratase 2 / 2-methylisocitrate dehydratase: DI487_02880; aconitate hydratase A / 2-methylisocitrate dehydratase: DI487_02875.
Pyruvate => Acetyl-CoA. Pyruvate + CoA + NAD+ <=> Acetyl-CoA + CO2 + NADH + H+ (R00209, EC 1.2.1.104). Catalysed by pyruvate dehydrogenase E1 component subunit alpha: pdhA (DI487_04315); pyruvate dehydrogenase E1 component subunit beta: DI487_04660; dihydrolipoyl dehydrogenase: lpdA.
Crotonoyl-CoA => Butanoyl-CoA. Butanoyl-CoA + NAD+ <=> Crotonoyl-CoA + NADH + H+ (R01171, EC 1.3.1.44). Catalysed by enoyl-[acyl-carrier protein] reductase / trans-2-enoyl-CoA reductase (NAD+): DI487_12165.
(S)-3-Hydroxybutanoyl-CoA <=> Acetoacetyl-CoA. (S)-3-Hydroxybutanoyl-CoA + NADP+ <=> Acetoacetyl-CoA + NADPH + H+ (R01976, EC 1.1.1.157). Catalysed by 3-hydroxybutyryl-CoA dehydrogenase: DI487_12365, DI487_12445.
2-Oxoglutarate => Succinyl-CoA. 2-Oxoglutarate + CoA + NAD+ <=> Succinyl-CoA + CO2 + NADH + H+ (R08549, EC 1.2.1.105). Catalysed by 2-oxoglutarate dehydrogenase E1 component: DI487_07740; dihydrolipoyl dehydrogenase: lpdA; 2-oxoglutarate dehydrogenase E2 component (dihydrolipoamide succinyltransferase): DI487_07745, DI487_11520.
alpha-D-Glucose 6-phosphate <=> beta-D-Fructose 6-phosphate (R02740, EC 5.3.1.9). Catalysed by glucose-6-phosphate isomerase: DI487_06290.
L-Serine => Ammonia + Pyruvate. L-Serine <=> Pyruvate + Ammonia (R00220, EC 4.3.1.17, 4.3.1.19). Catalysed by L-serine dehydratase: DI487_00485; threonine dehydratase: DI487_10540.

[Modules complete in this genome]
Serine biosynthesis, glycerate-3P => serine (M00020)
Citrate cycle, first carbon oxidation, oxaloacetate => 2-oxoglutarate (M00010)
Citrate cycle, second carbon oxidation, 2-oxoglutarate => oxaloacetate (M00011)
Glyoxylate cycle (M00012)
Glycolysis, core module involving three-carbon compounds (M00002)
PRPP biosynthesis, ribose-5P => PRPP (M00005)
Pentose phosphate pathway, non-oxidative phase, fructose-6P => ribose-5P (M00007)
CAM (Crassulacean acid metabolism), dark (M00168)
